Path2Models BMID000000140506: Reactions with no subsystem (part 4 of 6)
Organism: Nakamurella multipartita (strain ATCC 700099 / DSM 44233 / JCM 9543 / Y-104)
824 reactions and 667 genes.

- H(+) + a decanoyl-[acp] + malonyl-CoA <-> CoA + CO(2) + a 3-oxo-dodecanoyl-[acp] in the intracellular. MNXR63795_i (EC 2.3.1.41), encoded by MetaCyc_GHQL_2067_MONOMER or MetaCyc_GHQL_3913_MONOMER or MetaCyc_GHQL_4271_MONOMER.
- CO(2) + a 3-oxo-dodecanoyl-[acp] + holo-[acyl-carrier protein] <-> a decanoyl-[acp] + a malonyl-[acp] in the intracellular. MNXR37883_i (EC 2.3.1.41), no gene assigned.
- H(+) + NADH(2-) + a trans-Δ2-decenoyl-[acp] <-> a decanoyl-[acp] + NAD(+) in the intracellular. MNXR23951_i (EC 1.3.1.9), no gene assigned.
- H(+) + NADH(2-) + a trans tetradec-2-enoyl-[acp] <-> a myristoyl-[acp] + NAD(+) in the intracellular. MNXR23953_i (EC 1.3.1.9), no gene assigned.
- H2O + a myristoyl-[acp] <-> myristate + holo-[acyl-carrier protein] in the intracellular. MNXR37325_i (EC 3.1.2.14), encoded by MetaCyc_GHQL_3890_MONOMER.
- a cis-delta19-C38:1-[acp] + a malonyl-[acp] <-> a cis-delta21-3-oxo-C40:1-[acp] + CO(2) + holo-[acyl-carrier protein] in the intracellular. MNXR64018_i (EC 2.3.1.41), no gene assigned.
- CO(2) + a 3-oxo-octanoyl-[acp] + holo-[acyl-carrier protein] <-> a malonyl-[acp] + a hexanoyl-[acp] in the intracellular. MNXR37881_i (EC 2.3.1.41), no gene assigned.
- CO(2) + a 3-oxo-myristoyl-[acp] + holo-[acyl-carrier protein] <-> a dodecanoyl-[acp] + a malonyl-[acp] in the intracellular. MNXR37884_i (EC 2.3.1.41), no gene assigned.
- a 3-oxo-glutaryl-[acp] methyl ester + CoA + CO(2) <-> a malonyl-[acp] + malonyl-CoA methyl ester in the intracellular. MNXR62388_i (EC 2.3.1.180), encoded by MetaCyc_GHQL_2069_MONOMER or MetaCyc_GHQL_4761_MONOMER.
- a 3-oxo-cis-vaccenoyl-[acp] + CO(2) + holo-[acyl-carrier protein] <-> a palmitoleoyl-[acp] + a malonyl-[acp] in the intracellular. MNXR36778_i (EC 2.3.1.179), no gene assigned.
- 2 H2O + a palmitoleoyl-[acp] + an oxidized electron acceptor <-> AH2 + dioxygen + a palmitoyl-[acp] in the intracellular. MNXR63514_i (EC 1.14.99.-), no gene assigned.
- H(+) + formate + an oxidized electron acceptor <-> CO(2) + AH2 in the intracellular. formate:acceptor oxidoreductase (EC 1.1.99.33), encoded by MetaCyc_GHQL_5316_MONOMER.
- AH2 + (2E)-3-[(3aS,4S,5R,7aS)-5-hydroxy-7a-methyl-1-oxo-octahydro-1H-inden-4-yl]prop-2-enoyl-CoA <-> 5-hydroxy-3-[(3aS,4S,5R,7aS)-7a-methyl-1,5-dioxo-octahydro-1H-inden-4-yl]propanoyl-CoA + an oxidized electron acceptor in the intracellular. MNXR62680_i (EC 1.3.99.-), no gene assigned.
- H(+) + NADPH + 3-[(3aS,4S,7aS)-7a-methyl-1,5-dioxo-octahydro-1H-inden-4-yl]propanoyl-CoA <-> 5-hydroxy-3-[(3aS,4S,5R,7aS)-7a-methyl-1,5-dioxo-octahydro-1H-inden-4-yl]propanoyl-CoA + NADP(+) in the intracellular. MNXR22342_i (EC 1.1.1.145), no gene assigned.
- H(+) + a trans-2-enoyl-[acyl-carrier protein] + NADPH <-> NADP(+) + a 2,3,4-saturated fatty acyl-[acp] in the intracellular. MNXR20331_i (EC 1.3.1.10), no gene assigned.
- H(+) + NADH(2-) + a trans-2-enoyl-[acyl-carrier protein] <-> a 2,3,4-saturated fatty acyl-[acp] + NAD(+) in the intracellular. MNXR20330_i (EC 1.3.1.9), no gene assigned.
- H(+) + NADH(2-) + a trans dodec-2-enoyl-[acp] <-> a dodecanoyl-[acp] + NAD(+) in the intracellular. MNXR23952_i (EC 1.3.1.9), no gene assigned.
- H(+) + a dodecanoyl-[acp] + malonyl-CoA <-> CoA + CO(2) + a 3-oxo-myristoyl-[acp] in the intracellular. MNXR63796_i (EC 2.3.1.41), encoded by MetaCyc_GHQL_2067_MONOMER or MetaCyc_GHQL_3913_MONOMER or MetaCyc_GHQL_4271_MONOMER.
- glycine + a [glycine-cleavage complex H protein] N6-lipoyl-L-lysine <-> a [glycine-cleavage complex H protein] N6-aminomethyldihydrolipoyl-L-lysine + CO(2) in the intracellular. MNXR20389_i (EC 1.4.4.2), encoded by MetaCyc_GHQL_1895_MONOMER or MetaCyc_GHQL_4031_MONOMER.
- CO(2) + NH4(+) + an L-amino acid <-> N-carbamoyl-L-amino acid + H2O in the intracellular. N-carbamoyl-L-amino acid amidohydrolase (EC 3.5.1.87), encoded by MetaCyc_GHQL_1439_MONOMER.
- H(+) + CO(2) + a nucleobase within DNA + succinate(2-) + formaldehyde <-> a methylated nucleobase within DNA + 2-oxoglutarate + dioxygen in the intracellular. MNXR22082_i (EC 1.14.11.33), encoded by MetaCyc_GHQL_3985_MONOMER.
- CO(2) + adenine + succinate(2-) + acetaldehyde <-> 1-ethyladenine + 2-oxoglutarate + dioxygen in the intracellular. MNXR24377_i (EC 1.14.11.33), encoded by MetaCyc_GHQL_3985_MONOMER.
- H(+) + CO(2) + adenine + succinate(2-) + formaldehyde <-> N1-methyladenine + 2-oxoglutarate + dioxygen in the intracellular. MNXR24375_i (EC 1.14.11.33), encoded by MetaCyc_GHQL_3985_MONOMER.
- NH4(+) + hydrogen peroxide + pyruvate <-> D-alanine zwitterion + H2O + dioxygen in the intracellular. D-alanine:oxygen oxidoreductase (deaminating) (EC 1.4.3.19, 1.4.3.3), encoded by MetaCyc_GHQL_4923_MONOMER.
- H(+) + a peptidoglycan with D,D cross-link (S. aureus) + 4 D-alanine zwitterion + Undecaprenyl diphosphate <-> 2 a peptidoglycan dimer (S. aureus) + 3 H2O in the intracellular. MNXR62278_i (EC 3.4.16.4), encoded by MetaCyc_GHQL_859_MONOMER or MetaCyc_GHQL_282_MONOMER.
- H(+) + a peptidoglycan dimer (S. aureus) + Undecaprenyl diphosphate <-> 2 undecaprenyldiphospho-N-acetyl-(N-acetylglucosaminyl)muramoyl-L-alanyl-D-isoglutaminyl-(glycyl)5-L-lysyl-D-alanyl-D-alanine in the intracellular. MNXR62347_i (EC 2.4.1.129), encoded by MetaCyc_GHQL_81_MONOMER or MetaCyc_GHQL_717_MONOMER or MetaCyc_GHQL_3957_MONOMER.
- D-alanine zwitterion + a N-acetylglucosamine--N-acetylmuramyl-(tetrapeptide) pyrophosphoryl-undecaprenol <-> a lipid II + H2O in the intracellular. MNXR19851_i (EC 3.4.16.4), encoded by MetaCyc_GHQL_859_MONOMER or MetaCyc_GHQL_282_MONOMER.
- H(+) + a peptidoglycan with D,D cross-link (E. faecium) + 4 D-alanine zwitterion + Undecaprenyl diphosphate <-> 2 a peptidoglycan dimer (E. faeciums) + 3 H2O in the intracellular. MNXR62358_i (EC 3.4.16.4), encoded by MetaCyc_GHQL_859_MONOMER or MetaCyc_GHQL_282_MONOMER.
- H(+) + a peptidoglycan dimer (E. faeciums) + Undecaprenyl diphosphate <-> 2 N-acetylmuramoyl-L-alanyl-D-isoglutaminyl-N-(β-D-asparaginyl)-L-lysyl-D-alanyl-D-alanine-diphosphoundecaprenyl-N-acetylglucosamine in the intracellular. MNXR62357_i (EC 2.4.1.129), encoded by MetaCyc_GHQL_81_MONOMER or MetaCyc_GHQL_717_MONOMER or MetaCyc_GHQL_3957_MONOMER.
- a peptidoglycan dimer (meso-diaminopimelate containing) + 2 H2O <-> a peptidoglycan with D,D cross-links (meso-diaminopimelate containing) + 2 D-alanine zwitterion + Undecaprenyl diphosphate in the intracellular. MNXR62348_i (EC 3.4.16.4), encoded by MetaCyc_GHQL_859_MONOMER or MetaCyc_GHQL_282_MONOMER.
- D-alanine zwitterion + UDP-N-acetylmuramoyl-L-alanyl-D-glutamyl-meso-2,6-diaminoheptanedioate-D-alanine(4-) <-> UDP-N-acetylmuramoyl-L-alanyl-D-glutamyl-6-carboxy-L-lysyl-D-alanyl-D-alanine + H2O in the intracellular. UDP-N-acetylmuramoyl-L-alanyl-D-glutamyl-6-carboxy-L-lysyl-D-alanyl-D-alanine carboxypeptidase (EC 3.4.17.8), encoded by MetaCyc_GHQL_859_MONOMER.
- UDP-N-acetylmuramoyl-L-alanyl-D-glutamyl-6-carboxy-L-lysyl-D-alanyl-D-alanine + trans,octacis-decaprenyl phosphate <-> N-acetylmuramoyl-pentapeptide-diphospho-decaprenol + UMP(2-) in the intracellular. MNXR62269_i (EC 2.7.8.-), encoded by MetaCyc_GHQL_3954_MONOMER.
- H(+) + N-acetylglucosamine--N-acetylmuramyl-(pentapeptide) pyrophosphoryl-decaprenol + UDP <-> N-acetylmuramoyl-pentapeptide-diphospho-decaprenol + UDP-N-acetyl-alpha-D-glucosamine(2-) in the intracellular. MNXR62270_i (EC 2.4.1.227), encoded by MetaCyc_GHQL_3951_MONOMER.
- H(+) + UDP + 1D-myo-inositol 2-acetamido-2-deoxy-alpha-D-glucopyranoside 3-phosphate(2-) <-> UDP-N-acetyl-alpha-D-glucosamine(2-) + 1D-myo-inositol 3-phosphate(2-) in the intracellular. UDP-N-acetyl-D-glucosamine:1D-myo-inositol 3-phosphate alpha-D-glycosyltransferase (EC 2.4.1.250), encoded by MetaCyc_GHQL_4974_MONOMER.
- H(+) + N-acetylmuramoyl-L-alanyl-D-glutamyl-L-lysyl-D-alanine-diphosphoundecaprenyl-N-acetylglucosamine + UDP <-> N-acetylmuramoyl-L-alanyl-γ-D-glutamyl-L-lysyl- D-alanyl-diphosphoundecaprenol + UDP-N-acetyl-alpha-D-glucosamine(2-) in the intracellular. MNXR62354_i (EC 2.4.1.227), encoded by MetaCyc_GHQL_3951_MONOMER.
- ditrans,octacis-undecaprenyl phosphate + UDP-N-acetylmuramoyl-L-alanyl-γ-D-glutamyl-L-lysyl-D-alanine <-> N-acetylmuramoyl-L-alanyl-γ-D-glutamyl-L-lysyl- D-alanyl-diphosphoundecaprenol + UMP(2-) in the intracellular. MNXR37391_i (EC 2.7.8.13), encoded by MetaCyc_GHQL_3954_MONOMER.
- UMP(2-) + α-D-galactosyl-diphosphoundecaprenol <-> ditrans,octacis-undecaprenyl phosphate + UDP-alpha-D-galactose in the intracellular. MNXR61617_i (EC 2.7.8.6), encoded by MetaCyc_GHQL_3223_MONOMER or MetaCyc_GHQL_3556_MONOMER or MetaCyc_GHQL_4476_MONOMER or MetaCyc_GHQL_5293_MONOMER.
- UDP-D-glucose(2-) + ditrans,octacis-undecaprenyl phosphate <-> α-D-glucopyranosyl-diphosphoundecaprenol + UMP(2-) in the intracellular. MNXR37458_i (EC 2.7.8.31), no gene assigned.
- H(+) + β-D-glucosyl-(1,4)-α-D-glucosyl-diphosphoundecaprenol + UDP <-> α-D-glucopyranosyl-diphosphoundecaprenol + UDP-D-glucose(2-) in the intracellular. MNXR62476_i (EC 2.4.1.-), no gene assigned.
- a glucosylated glycogenin + UDP <-> a glucosylated glycogenin + UDP-D-glucose(2-) in the intracellular. MNXR63367_i (EC 2.4.1.11), encoded by MetaCyc_GHQL_2182_MONOMER.
- H(+) + UDP + alpha,alpha-trehalose <-> D-glucopyranose + UDP-D-glucose(2-) in the intracellular. MNXR63785_i, encoded by MetaCyc_GHQL_2432_MONOMER or MetaCyc_GHQL_3120_MONOMER.
- H2O + alpha-D-glucose 1-phosphate(2-) <-> D-glucopyranose + phosphate in the intracellular. D-Glucose-1-phosphate phosphohydrolase (EC 3.1.3.10), no gene assigned.
- D-glucopyranose <-> keto-D-fructose in the intracellular. MNXR61962_i (EC 5.3.1.5), encoded by MetaCyc_GHQL_62_MONOMER or MetaCyc_GHQL_805_MONOMER or MetaCyc_GHQL_1555_MONOMER or MetaCyc_GHQL_3837_MONOMER or MetaCyc_GHQL_4121_MONOMER or MetaCyc_GHQL_4124_MONOMER or MetaCyc_GHQL_4967_MONOMER or MetaCyc_GHQL_184_MONOMER.
- alpha-maltotriose + glucan <-> D-glucopyranose + glucan in the intracellular. MNXR62592_i (EC 2.4.1.25), encoded by MetaCyc_GHQL_4925_MONOMER.
- starch + H2O <-> D-glucopyranose + linear maltodextrin + beta-maltose in the intracellular. MNXR62565_i (EC 3.2.1.-), encoded by MetaCyc_GHQL_1711_MONOMER or MetaCyc_GHQL_3010_MONOMER or MetaCyc_GHQL_3205_MONOMER or MetaCyc_GHQL_3331_MONOMER or MetaCyc_GHQL_4058_MONOMER or MetaCyc_GHQL_4720_MONOMER or MetaCyc_GHQL_4965_MONOMER or MetaCyc_GHQL_5307_MONOMER.
- linear maltodextrin + phosphate <-> linear maltodextrin + alpha-D-glucose 1-phosphate(2-) in the intracellular. 1,4-alpha-D-Glucan:orthophosphate alpha-D-glucosyltransferase (EC 2.4.1.1), encoded by MetaCyc_GHQL_28_MONOMER or MetaCyc_GHQL_3119_MONOMER.
- linear maltodextrin + alpha-D-glucose <-> linear maltodextrin + beta-maltose in the intracellular. MNXR62566_i (EC 2.4.1.25), encoded by MetaCyc_GHQL_4925_MONOMER.
- linear maltodextrin <-> a maltooligosyl-trehalose in the intracellular. MNXR61837_i (EC 5.4.99.15), encoded by MetaCyc_GHQL_2823_MONOMER.
- alpha,alpha-trehalose + linear maltodextrin <-> a maltooligosyl-trehalose in the intracellular. MNXR61690_i (EC 3.2.1.141), encoded by MetaCyc_GHQL_1711_MONOMER or MetaCyc_GHQL_2822_MONOMER or MetaCyc_GHQL_3010_MONOMER or MetaCyc_GHQL_3205_MONOMER or MetaCyc_GHQL_3331_MONOMER or MetaCyc_GHQL_4058_MONOMER or MetaCyc_GHQL_4720_MONOMER or MetaCyc_GHQL_4965_MONOMER or MetaCyc_GHQL_5307_MONOMER.
- H2O + glycogen <-> linear maltodextrin in the intracellular. MNXR63227_i (EC 3.2.1.68), encoded by MetaCyc_GHQL_2824_MONOMER.
- starch + H2O <-> glucose + beta-maltose in the intracellular. MNXR61672_i (EC 3.2.1.1), encoded by MetaCyc_GHQL_1711_MONOMER or MetaCyc_GHQL_3010_MONOMER or MetaCyc_GHQL_3205_MONOMER or MetaCyc_GHQL_3331_MONOMER or MetaCyc_GHQL_4058_MONOMER or MetaCyc_GHQL_4720_MONOMER or MetaCyc_GHQL_4965_MONOMER or MetaCyc_GHQL_5307_MONOMER or MetaCyc_GHQL_5234_MONOMER.
- H2O + alpha-maltotriose <-> beta-maltose + alpha-D-glucose in the intracellular. MNXR39720_i (EC 3.2.1.20), encoded by MetaCyc_GHQL_4720_MONOMER.
- alpha,alpha-trehalose <-> beta-maltose in the intracellular. MNXR36980_i (EC 5.4.99.16), encoded by MetaCyc_GHQL_2432_MONOMER or MetaCyc_GHQL_3120_MONOMER.
- beta-D-glucose + alpha-maltotetraose <-> alpha-maltotriose + beta-maltose in the intracellular. MNXR39730_i (EC 2.4.1.25), encoded by MetaCyc_GHQL_4925_MONOMER.
- alpha-maltotriose + alpha-D-glucose 1-phosphate(2-) <-> alpha-maltotetraose + phosphate in the intracellular. MNXR39737_i (EC 2.4.1.1), encoded by MetaCyc_GHQL_28_MONOMER or MetaCyc_GHQL_3119_MONOMER.
- alpha-maltotetraose + alpha-D-glucose 1-phosphate(2-) <-> glycogen + phosphate in the intracellular. MNXR37145_i (EC 2.4.1.1), encoded by MetaCyc_GHQL_28_MONOMER or MetaCyc_GHQL_3119_MONOMER.
- limit dextrin + alpha-D-glucose 1-phosphate(2-) <-> glycogen + phosphate in the intracellular. MNXR61973_i (EC 2.4.1.1), encoded by MetaCyc_GHQL_28_MONOMER or MetaCyc_GHQL_3119_MONOMER.
- alpha-D-glucose <-> glycogen in the intracellular. MNXR61970_i (EC 2.4.1.18), encoded by MetaCyc_GHQL_3122_MONOMER.
- H2O + limit dextrin <-> alpha-maltotetraose + a debranched limit dextrin in the intracellular. MNXR63884_i (EC 3.2.1.33), encoded by MetaCyc_GHQL_2824_MONOMER.
- alpha-D-glucose 1-phosphate(2-) <-> a debranched limit dextrin + phosphate in the intracellular. MNXR37839_i (EC 2.4.1.1), encoded by MetaCyc_GHQL_28_MONOMER or MetaCyc_GHQL_3119_MONOMER.
- beta-D-glucose + a debranched limit dextrin <-> a limit dextrin with short branches + H2O in the intracellular. MNXR19762_i (EC 3.2.1.33), no gene assigned.
- limit dextrin <-> a limit dextrin with short branches in the intracellular. MNXR63669_i (EC 2.4.1.25), encoded by MetaCyc_GHQL_4925_MONOMER.
- phosphate + alpha-D-glucose <-> alpha-D-glucose 1-phosphate(2-) + alpha-D-glucose in the intracellular. MNXR63885_i (EC 2.4.1.1), encoded by MetaCyc_GHQL_28_MONOMER or MetaCyc_GHQL_3119_MONOMER.
- H2O + alpha-D-glucose <-> alpha-maltopentaose + alpha-D-glucose in the intracellular. MNXR61869_i (EC 3.2.1.1), encoded by MetaCyc_GHQL_1711_MONOMER or MetaCyc_GHQL_3010_MONOMER or MetaCyc_GHQL_3205_MONOMER or MetaCyc_GHQL_3331_MONOMER or MetaCyc_GHQL_4058_MONOMER or MetaCyc_GHQL_4720_MONOMER or MetaCyc_GHQL_4965_MONOMER or MetaCyc_GHQL_5307_MONOMER or MetaCyc_GHQL_5234_MONOMER.
- H2O + alpha-D-glucose <-> alpha-maltohexaose + alpha-D-glucose in the intracellular. MNXR61734_i (EC 3.2.1.1, 3.2.1.98), encoded by MetaCyc_GHQL_1711_MONOMER or MetaCyc_GHQL_3010_MONOMER or MetaCyc_GHQL_3205_MONOMER or MetaCyc_GHQL_3331_MONOMER or MetaCyc_GHQL_4058_MONOMER or MetaCyc_GHQL_4720_MONOMER or MetaCyc_GHQL_4965_MONOMER or MetaCyc_GHQL_5307_MONOMER or MetaCyc_GHQL_5234_MONOMER.
- ADP + alpha-D-glucose <-> ADP-D-glucose + alpha-D-glucose in the intracellular. MNXR61972_i (EC 2.4.1.21), encoded by MetaCyc_GHQL_2182_MONOMER.
- alpha,alpha-trehalose + phosphate <-> alpha-D-glucose 1-phosphate(2-) + alpha-D-glucose in the intracellular. alpha,alpha-trehalose:phosphate alpha-D-glucosyltransferase (EC 2.4.1.231), encoded by MetaCyc_GHQL_2432_MONOMER or MetaCyc_GHQL_3120_MONOMER.
- H2O + nigerose <-> 2 alpha-D-glucose in the intracellular. MNXR14470_i (EC 3.2.1.-, 3.2.1.20, 3.2.1.3), encoded by MetaCyc_GHQL_393_MONOMER or MetaCyc_GHQL_517_MONOMER or MetaCyc_GHQL_582_MONOMER or MetaCyc_GHQL_901_MONOMER or MetaCyc_GHQL_904_MONOMER or MetaCyc_GHQL_1734_MONOMER or MetaCyc_GHQL_1792_MONOMER or MetaCyc_GHQL_1793_MONOMER or MetaCyc_GHQL_1798_MONOMER or MetaCyc_GHQL_1869_MONOMER or MetaCyc_GHQL_2064_MONOMER or MetaCyc_GHQL_2315_MONOMER or MetaCyc_GHQL_3308_MONOMER or MetaCyc_GHQL_3877_MONOMER or MetaCyc_GHQL_3928_MONOMER or MetaCyc_GHQL_4796_MONOMER.
- a long-linear glucan + alpha-D-glucose <-> a short glucan in the intracellular. MNXR22483_i (EC 2.4.1.25), encoded by MetaCyc_GHQL_4925_MONOMER.
- H2O + a long-linear glucan <-> a short glucan in the intracellular. MNXR22480_i (EC 3.2.1.1), encoded by MetaCyc_GHQL_1711_MONOMER or MetaCyc_GHQL_3010_MONOMER or MetaCyc_GHQL_3205_MONOMER or MetaCyc_GHQL_3331_MONOMER or MetaCyc_GHQL_4058_MONOMER or MetaCyc_GHQL_4720_MONOMER or MetaCyc_GHQL_4965_MONOMER or MetaCyc_GHQL_5307_MONOMER or MetaCyc_GHQL_5234_MONOMER.
- a long-linear glucan + phosphate <-> a long-linear glucan + alpha-D-glucose 1-phosphate(2-) in the intracellular. MNXR37629_i (EC 2.4.1.1), encoded by MetaCyc_GHQL_28_MONOMER or MetaCyc_GHQL_3119_MONOMER.
- a linear malto-oligosaccharide + phosphate <-> a linear malto-oligosaccharide + alpha-D-glucose 1-phosphate(2-) in the intracellular. MNXR37560_i (EC 2.4.1.1), encoded by MetaCyc_GHQL_28_MONOMER or MetaCyc_GHQL_3119_MONOMER.
- beta-D-glucose 1-phosphate(2-) <-> alpha-D-glucose 1-phosphate(2-) in the intracellular. MNXR37313_i, no gene assigned.
- H(+) + alpha,alpha-trehalose 6-phosphate(2-) + ADP <-> alpha-D-glucose 6-phosphate(2-) + ADP-D-glucose in the intracellular. MNXR22870_i (EC 2.4.1.-), no gene assigned.
- H(+) + alpha-D-glucose 6-phosphate(2-) + GDP-D-glucose <-> H(+) + GDP(2-) + alpha,alpha-trehalose 6-phosphate(2-) in the intracellular. MNXR61575_i (EC 2.4.1.36), no gene assigned.
- H(+) + guanosine 3',5'-bis(diphosphate) + AMP <-> ATP + GDP(2-) in the intracellular. MNXR55552_i (EC 2.7.6.5), encoded by MetaCyc_GHQL_3409_MONOMER.
- H(+) + GDP-alpha-D-mannose + β-D-glucuronate-(1,2)-α-D-mannosyl-(1,3)-β-D-glucosyl-(1,4)-α-D-glucosyl-diphosphoundecaprenol <-> H(+) + GDP(2-) + D-Man-β-(1→4)-GlcA-β-(1→2)-D-Man-α-(1→3)-D-Glc-β-(1→4)-D-Glc-α-1-diphospho-ditrans,octacis-undecaprenol in the intracellular. MNXR62474_i (EC 2.4.1.251), encoded by MetaCyc_GHQL_4485_MONOMER.
- CoA + D-Man-β-(1→4)-GlcA-β-(1→2)-6-O-acetyl-D-Man-α-(1→3)-D-Glc-β-(1→4)-D-Glc-α-1-diphospho-ditrans,octacis-undecaprenol <-> acetyl-CoA(4-) + D-Man-β-(1→4)-GlcA-β-(1→2)-D-Man-α-(1→3)-D-Glc-β-(1→4)-D-Glc-α-1-diphospho-ditrans,octacis-undecaprenol in the intracellular. MNXR21724_i, no gene assigned.
- CoA + N-acetyl-β-D-mannosyl-(1,4)-β-D-glucoronate-(1,2)-α-N-acetyl-D-mannosyl-(1,3)-β-D-glucosyl-(1,4)-α-D-glucosyl-diphosphoundecaprenol <-> acetyl-CoA(4-) + D-Man-β-(1→4)-GlcA-β-(1→2)-6-O-acetyl-D-Man-α-(1→3)-D-Glc-β-(1→4)-D-Glc-α-1-diphospho-ditrans,octacis-undecaprenol in the intracellular. MNXR21725_i, no gene assigned.
- phosphoenolpyruvate + D-Man-β-(1→4)-GlcA-β-(1→2)-6-O-acetyl-D-Man-α-(1→3)-D-Glc-β-(1→4)-D-Glc-α-1-diphospho-ditrans,octacis-undecaprenol <-> 4,6-CH3(COO-)C-D-Man-β-(1→4)-GlcA-β-(1→2)-6-O-acetyl-D-Man-α-(1→3)-D-Glc-β-(1→4)-D-Glc-α-1-diphospho-ditrans,octacis-undecaprenol + phosphate in the intracellular. MNXR21726_i (EC 2.5.1.95), no gene assigned.
- Undecaprenyl diphosphate + xanthan <-> 4,6-CH3(COO-)C-D-Man-β-(1→4)-GlcA-β-(1→2)-6-O-acetyl-D-Man-α-(1→3)-D-Glc-β-(1→4)-D-Glc-α-1-diphospho-ditrans,octacis-undecaprenol in the intracellular. MNXR62478_i, no gene assigned.
- CoA + β-ketovaleryl-CoA <-> acetyl-CoA(4-) + propanoyl-CoA in the intracellular. MNXR62625_i (EC 2.3.1.9), encoded by MetaCyc_GHQL_2228_MONOMER or MetaCyc_GHQL_4691_MONOMER.
- H(+) + ADP + phosphate + (S)-methylmalonyl-CoA <-> ATP + bicarbonate + propanoyl-CoA in the intracellular. MNXR62080_i (EC 6.4.1.3), encoded by MetaCyc_GHQL_4264_MONOMER.
- H(+) + ADP + phosphate + 3-methylglutaconyl-CoA <-> ATP + bicarbonate + 3-methylcrotonyl-CoA in the intracellular. MNXR62030_i (EC 6.4.1.4), encoded by MetaCyc_GHQL_1751_MONOMER.
- 2 H(+) + carbamoyl phosphate(2-) + 2 ADP + phosphate <-> NH4(+) + 2 ATP + bicarbonate in the intracellular. R07641 (EC 6.3.4.16, 6.3.5.5), encoded by MetaCyc_GHQL_1750_MONOMER or MetaCyc_GHQL_2200_MONOMER or MetaCyc_GHQL_4267_MONOMER or MetaCyc_GHQL_4309_MONOMER or MetaCyc_GHQL_4310_MONOMER or MetaCyc_GHQL_4842_MONOMER.
- oxaloacetate + phosphate <-> bicarbonate + phosphoenolpyruvate in the intracellular. MNXR6776_i (EC 4.1.1.31), encoded by MetaCyc_GHQL_4482_MONOMER.
- H(+) + a carboxylated-biotinylated [BCCP dimer] + ADP + phosphate <-> ATP + bicarbonate + a biotinylated [BCCP dimer] in the intracellular. MNXR20175_i (EC 6.3.4.14), no gene assigned.
- H(+) + ADP + phosphate + malonyl-CoA <-> acetyl-CoA(4-) + ATP + bicarbonate in the intracellular. MNXR61852_i (EC 6.4.1.2), encoded by MetaCyc_GHQL_2066_MONOMER.
- H(+) + NADH(2-) + bicarbonate + propanoyl-CoA <-> CoA + H2O + 2-methyl-3-oxopropanoate + NAD(+) in the intracellular. MNXR61460_i (EC 1.2.1.27), encoded by MetaCyc_GHQL_4574_MONOMER.
- H(+) + NADH(2-) + a trans hex-2-enoyl-[acp] <-> a hexanoyl-[acp] + NAD(+) in the intracellular. MNXR23949_i (EC 1.3.1.9), no gene assigned.
- H(+) + NADH(2-) + a crotonyl-[acp] <-> a butyryl-[acp] + NAD(+) in the intracellular. MNXR23948_i (EC 1.3.1.9), no gene assigned.
- H(+) + NADH(2-) + beta-D-fructofuranose 6-phosphate(2-) <-> NAD(+) + D-mannitol 1-phosphate in the intracellular. MNXR37190_i (EC 1.1.1.17), encoded by MetaCyc_GHQL_58_MONOMER.
- 2 H2O + L-1-piperideine-6-carboxylate + NAD(+) <-> H(+) + NADH(2-) + L-2-aminoadipate in the intracellular. MNXR23091_i (EC 1.2.1.-), no gene assigned.
- H(+) + NADH(2-) + a trans-octadec-2-enoyl-[acp] <-> a stearoyl-[acp] + NAD(+) in the intracellular. MNXR23934_i (EC 1.3.1.9), no gene assigned.
- H2O + a stearoyl-[acp] <-> H(+) + stearate + holo-[acyl-carrier protein] in the intracellular. MNXR63775_i (EC 3.1.2.14), encoded by MetaCyc_GHQL_3890_MONOMER.
- 1-palmitoyl-sn-glycerol 3-phosphate + a palmitoyl-[acp] <-> dipalmitoyl phosphatidate + holo-[acyl-carrier protein] in the intracellular. MNXR38007_i (EC 2.3.1.51), encoded by MetaCyc_GHQL_5041_MONOMER.
- H2O + a docosapentaenoyl [acp] <-> all-cis-7,10,13,16,19-docosapentaenoate + holo-[acyl-carrier protein] in the intracellular. MNXR62745_i (EC 3.1.2.14), encoded by MetaCyc_GHQL_3890_MONOMER.
- H2O + an oleoyl-[acp] <-> oleate + holo-[acyl-carrier protein] in the intracellular. MNXR36854_i (EC 3.1.2.14), encoded by MetaCyc_GHQL_3890_MONOMER.
- H2O + a palmitoyl-[acp] <-> H(+) + palmitate + holo-[acyl-carrier protein] in the intracellular. MNXR37887_i (EC 3.1.2.14), encoded by MetaCyc_GHQL_3890_MONOMER.
- petroselinate + holo-[acyl-carrier protein] <-> a petroselinoyl-[acp] + H2O in the intracellular. MNXR37889_i (EC 3.1.2.14), no gene assigned.
- H2O + a dihomo γ linolenoyl [acp] <-> H(+) + all-cis-icosa-8,11,14-trienoate + holo-[acyl-carrier protein] in the intracellular. MNXR62724_i (EC 3.1.2.14), encoded by MetaCyc_GHQL_3890_MONOMER.
- a 3-oxo-petroslinoyl-[acp] + CO(2) + holo-[acyl-carrier protein] <-> a Δ4-hexadecenoyl-[acp] + a malonyl-[acp] in the intracellular. MNXR37790_i, no gene assigned.
- H(+) + holo-[acyl-carrier protein] + malonyl-CoA <-> CoA + a malonyl-[acp] in the intracellular. MNXR62017_i (EC 2.3.1.39), no gene assigned.
- H2O + an all-trans-retinyl ester <-> oleate + all-trans-retinol in the intracellular. MNXR22237_i (EC 3.1.1.1), encoded by MetaCyc_GHQL_2005_MONOMER or MetaCyc_GHQL_2037_MONOMER or MetaCyc_GHQL_2050_MONOMER.
- diphosphate(3-) + AMP + oleoyl-CoA(4-) <-> CoA + ATP + oleate in the intracellular. MNXR2010_i (EC 6.2.1.3), encoded by MetaCyc_GHQL_4588_MONOMER.
- 2 H2O + linoleate + an oxidized electron acceptor <-> AH2 + oleate + dioxygen in the intracellular. MNXR58323_i (EC 1.14.19.-, 1.14.19.6), encoded by MetaCyc_GHQL_350_MONOMER or MetaCyc_GHQL_1007_MONOMER or MetaCyc_GHQL_2443_MONOMER.
- H(+) + NADH(2-) + an oxidized electron acceptor <-> AH2 + NAD(+) in the intracellular. NADH:acceptor oxidoreductase (EC 1.6.99.3, 1.6.99.5), encoded by MetaCyc_GHQL_991_MONOMER or MetaCyc_GHQL_995_MONOMER or MetaCyc_GHQL_998_MONOMER or MetaCyc_GHQL_1002_MONOMER or MetaCyc_GHQL_997_MONOMER or MetaCyc_GHQL_990_MONOMER or MetaCyc_GHQL_992_MONOMER or MetaCyc_GHQL_994_MONOMER or MetaCyc_GHQL_996_MONOMER or MetaCyc_GHQL_1000_MONOMER.
- 2 H2O + an oxidized electron acceptor <-> hydrogen peroxide + AH2 in the intracellular. donor:hydrogen-peroxide oxidoreductase (EC 1.11.1.16, 1.11.1.21, 1.11.1.7), encoded by MetaCyc_GHQL_3840_MONOMER.
- 2 H(+) + ascorbate + an oxidized electron acceptor <-> AH2 + Ascorbate radical in the intracellular. MNXR62255_i, no gene assigned.
- H(+) + 2-acetyllactate + an oxidized electron acceptor <-> CO(2) + butane-2,3-dione + AH2 in the intracellular. MNXR63289_i, no gene assigned.
- H(+) + a reduced hydrogenase 3 + CO(2) <-> an oxidized hydrogenase 3 + formate in the intracellular. MNXR22038_i, encoded by MetaCyc_GHQL_5316_MONOMER.
- 2 H(+) + a reduced hydrogenase 3 <-> an oxidized hydrogenase 3 + H2 in the intracellular. MNXR62576_i, no gene assigned.
- H2O + formyl-L-methionyl peptide <-> H(+) + formate + methionyl peptide in the intracellular. Formyl-L-methionyl peptide amidohydrolase (EC 3.5.1.88), encoded by MetaCyc_GHQL_4953_MONOMER.
- H(+) + N(2)-formyl-N(1)-(5-phospho-D-ribosyl)glycinamide(2-) + ADP + phosphate <-> ATP + formate + N(1)-(5-phospho-D-ribosyl)glycinamide(1-) in the intracellular. glycinamide ribonucleotide transformylase (EC 2.1.2.-), encoded by MetaCyc_GHQL_1289_MONOMER.
- H2O + GTP <-> H(+) + formate + 7,8-dihydroneopterin 3'-triphosphate(4-) in the intracellular. GTP 7,8-8,9-dihydrolase (EC 3.5.4.16), encoded by MetaCyc_GHQL_864_MONOMER or MetaCyc_GHQL_3672_MONOMER.
- 2 H(+) + H2O + dioxygen + 4-Imidazolone-5-propanoate <-> NH4(+) + formate + 4-oxoglutaramate in the intracellular. MNXR63351_i, no gene assigned.
- H(+) + formate + mycothiol <-> S-formylmycothiol + H2O in the intracellular. MNXR3633_i, no gene assigned.
- H2O + formyl-isoglutamine <-> formate + L-isoglutamine in the intracellular. MNXR22864_i, no gene assigned.
- 4 H(+) + H2O + 4 porphobilinogen(1-) <-> 4 H(+) + 4 NH4(+) + hydroxymethylbilane in the intracellular. MNXR37222_i (EC 2.5.1.61), encoded by MetaCyc_GHQL_1563_MONOMER.
- H2O + uroporphyrinogen III(8-) <-> hydroxymethylbilane in the intracellular. MNXR32575_i (EC 4.2.1.75), encoded by MetaCyc_GHQL_1562_MONOMER or MetaCyc_GHQL_2312_MONOMER.
- N-acetylmuramoyl-L-alanyl-D-isoglutaminyl-N-(β-D-asparatyl)-L-lysyl-D-alanine-diphosphoundecaprenyl-N-acetylglucosamine + NH4(+) <-> N-acetylmuramoyl-L-alanyl-D-isoglutaminyl-N-(β-D-asparaginyl)-L-lysyl-D-alanine-diphosphoundecaprenyl-N-acetylglucosamine + H2O in the intracellular. MNXR21402_i, no gene assigned.
- H(+) + a peptidoglycan dimer (tetrapeptide) + Undecaprenyl diphosphate <-> 2 N-acetylmuramoyl-L-alanyl-D-isoglutaminyl-N-(β-D-asparaginyl)-L-lysyl-D-alanine-diphosphoundecaprenyl-N-acetylglucosamine in the intracellular. MNXR62355_i (EC 2.4.1.129), encoded by MetaCyc_GHQL_81_MONOMER or MetaCyc_GHQL_717_MONOMER or MetaCyc_GHQL_3957_MONOMER.
- H(+) + N-acetylmuramoyl-L-alanyl-D-glutamyl-L-lysyl-D-alanine-diphosphoundecaprenyl-N-acetylglucosamine + NH4(+) <-> H(+) + N-acetylmuramoyl-L-alanyl-D-isoglutaminyl-L-lysyl-D-alanyl-diphosphoundecaprenyl-N-acetylglucosamine + H2O in the intracellular. MNXR21404_i, no gene assigned.
- H(+) + N-acetylmuramoyl-L-alanyl-D-isoglutaminyl-N-(β-D-asparatyl)-L-lysyl-D-alanine-diphosphoundecaprenyl-N-acetylglucosamine + ADP + phosphate <-> N-acetylmuramoyl-L-alanyl-D-isoglutaminyl-L-lysyl-D-alanyl-diphosphoundecaprenyl-N-acetylglucosamine + ATP + D-aspartate(1-) in the intracellular. MNXR21403_i (EC 6.3.1.12), no gene assigned.
- H(+) + NH4(+) <-> NH4(+) in the intracellular. MNXR24226_i, no gene assigned.
- 7 H(+) + nitrite + 6 a reduced c-type cytochrome <-> NH4(+) + 2 H2O + 6 ferricytochrome c in the intracellular. MNXR61471_i (EC 1.7.2.2), no gene assigned.
- (S)-lactate + 2 ferricytochrome c <-> 2 a reduced c-type cytochrome + pyruvate in the intracellular. MNXR61999_i (EC 1.1.2.3), encoded by MetaCyc_GHQL_209_MONOMER or MetaCyc_GHQL_5338_MONOMER.
- 2 H(+) + 2 a reduced c-type cytochrome + pyruvate <-> 2 ferricytochrome c + (R)-lactate in the intracellular. MNXR61920_i (EC 1.1.2.4), encoded by MetaCyc_GHQL_2371_MONOMER or MetaCyc_GHQL_2040_MONOMER or MetaCyc_GHQL_2963_MONOMER or MetaCyc_GHQL_3756_MONOMER.
- 2 H2O + 4 ferricytochrome c <-> 4 a reduced c-type cytochrome + dioxygen in the intracellular. MNXR61914_i (EC 1.9.3.1), encoded by MetaCyc_GHQL_3283_MONOMER or MetaCyc_GHQL_1708_MONOMER or MetaCyc_GHQL_3276_MONOMER or MetaCyc_GHQL_3678_MONOMER.
- 2-cis,4-trans-xanthoxin + (3S,5R,6S)-5,6-epoxy-3-hydroxy-5,6-dihydro-12'-apo-β-caroten-12'-al <-> 9-cis-violaxanthin + dioxygen in the intracellular. MNXR33959_i (EC 1.13.11.51), encoded by MetaCyc_GHQL_2975_MONOMER.